One subsystem of EMBL GEMs Prevotella bivia DSM 20514, a genome-scale metabolic model of Prevotella bivia DSM 20514: 3 reactions and 2 genes.
The model file names no subsystems; reactions are grouped by the subsystem or pathway that their identifiers have in BiGG, VMH, KEGG or MetaCyc, so a group may be only a fragment of its pathway.

1. Butyrate kinase, EC 2.7.2.7
   ATP + Butyrate (n-C4:0) -> ADP + Butanoyl phosphate  (cytosol)
   Genes: buk

2. Phosphate butyryltransferase, EC 2.3.1.19
   Butanoyl-CoA + Phosphate <-> Coenzyme A + Butanoyl phosphate  (cytosol)
   Genes: PREBIDRAFT_RS03445

3. HCO3 equilibration reaction, EC 4.2.1.1
   CO2 + H2O <-> H+ + Bicarbonate  (cytosol)
   Genes: none (spontaneous)

Subsystem: Butanoate metabolism